kegg_model (ArnaudBelcour/kegg2bipartitegraph): Glucuronate pathway (uronate pathway)
Organism: an organism or community that the file does not name
9 reactions and 13 genes.

reaction | equation | compartment | EC | gene rule | PMID
R01904: xylitol:NADP+ 4-oxidoreductase (L-xylulose-forming) | Xylitol + NADP+ => L-Xylulose + NADPH + H+ | cytosol | - | K03331 or K25879 or K28606 | -
R01481: L-gulonate:NADP+ 6-oxidoreductase | L-Gulonate + NADP+ => D-Glucuronate + NADPH + H+ | cytosol | - | K00002 | -
R00286: UDP-glucose:NAD+ 6-oxidoreductase | UDP-glucose + H2O + 2 NAD+ => UDP-glucuronate + 2 NADH + 2 H+ | cytosol | - | K00012 | -
R01383: UDPglucuronate beta-D-glucuronosyltransferase (acceptor-unspecific) | UDP-glucuronate + ROH => UDP + beta-D-Glucuronoside | cytosol | - | K00699 | -
R01478: beta-D-glucuronoside glucuronosohydrolase | H2O + beta-D-Glucuronoside => D-Glucuronate + Alcohol | cytosol | - | K01195 or K14756 | -
R01896: xylitol:NAD+ 2-oxidoreductase (D-xylulose-forming) | Xylitol + NAD+ => D-Xylulose + NADH + H+ | cytosol | - | K00008 or K05351 | -
R01639: ATP:D-xylulose 5-phosphotransferase | ATP + D-Xylulose => ADP + D-Xylulose 5-phosphate | cytosol | - | K00854 | -
R02640: L-gulonate:NAD+ 3-oxidoreductase | L-Gulonate + NAD+ => 3-Dehydro-L-gulonate + NADH + H+ | cytosol | - | K13247 | -
R01905: 3-dehydro-L-gulonate carboxy-lyase | 3-Dehydro-L-gulonate => L-Xylulose + CO2 | cytosol | - | K28954 | -